Path2Models BMID000000141453: Lipoic acid metabolism
Organism: Mycobacterium leprae (strain Br4923)
4 reactions and 2 genes.
The model assigns no subsystems; reactions are grouped by the KEGG pathway of their KEGG reaction, so a group may be only a fragment of its pathway. Arrows are two-way because the pipeline did not curate directions.

- 2 5'-deoxyadenosine + 2 L-methionine zwitterion + a [lipoyl-carrier protein] N6-lipoyl-L-lysine <-> 2 S-adenosyl-L-methionine + Protein N6-(octanoyl)lysine + 2 a sulfur acceptor in the intracellular. protein N6-(octanoyl)lysine:sulfur sulfurtransferase (EC 2.8.1.8), encoded by MLBr_00858. KEGG R07767.
- apoprotein + octanoyl-[acyl-carrier protein] <-> Protein N6-(octanoyl)lysine + holo-[acyl-carrier protein] in the intracellular. octanoyl-[acp]:protein N6-octanoyltransferase (EC 2.3.1.181), encoded by MLBr_00859. KEGG R07766.
- holo-[acyl-carrier protein] + a [lipoyl-carrier protein] N6-lipoyl-L-lysine <-> Lipoyl-[acp] + apoprotein in the intracellular. lipoyl-[acp]:protein N6-lipoyltransferase (EC 2.3.1.181), encoded by MLBr_00859. KEGG R07769.
- 2 5'-deoxyadenosine + 2 L-methionine zwitterion + Lipoyl-[acp] <-> 2 S-adenosyl-L-methionine + 2 a sulfur acceptor + octanoyl-[acyl-carrier protein] in the intracellular. octanoyl-[acp]:sulfur sulfurtransferase (EC 2.8.1.8), encoded by MLBr_00858. KEGG R07768.